Methane metabolism in an organism or community that the file does not name
Subsystem of allOutput (diCenzo-GC/S_meliloti_pSymA_swapping), a genome-scale metabolic model of an organism or community that the file does not name. It holds 7 reactions and 11 genes.
The model file names no subsystems; reactions are grouped by the subsystem or pathway that their identifiers have in BiGG, VMH, KEGG or MetaCyc, so a group may be only a fragment of its pathway.

1. Trimethylamine-N-oxide formaldehyde-lyase (rxn01818), EC 4.1.2.32
   H+ + (CH3)3NO ⇌ Formaldehyde + (CH3)2NH  (cytosol)
   Genes: Annotated_BL225C.CDS.10346

2. S-(hydroxymethyl)glutathione synthase (rxn04791), EC 4.4.1.22
   GSH + Formaldehyde ⇌ S-(Hydroxymethyl)glutathione  (cytosol)
   Genes: Annotated_BL225C.CDS.13186

3. S-(hydroxymethyl)glutathione dehydrogenase (rxn04792), EC 1.-.-.-, 1.1.1.284
   NAD + S-(Hydroxymethyl)glutathione ⇌ NADH + H+ + S-Formylglutathione  (cytosol)
   Genes: Annotated_BL225C.CDS.13203 or Annotated_BL225C.CDS.8160

4. S-Formylglutathione hydrolase (rxn00377), EC 3.1.2.12
   H2O + S-Formylglutathione ⇌ GSH + H+ + Formate  (cytosol)
   Genes: Annotated_BL225C.CDS.13202 or Annotated_BL225C.CDS.8157

5. Trimethylamine dehydrogenase (rxn06177), EC 1.5.8.2
   H2O + (CH3)3N + Electron-transferring flavoprotein ⇌ Formaldehyde + (CH3)2NH + Reduced electron-transferring flavoprotein  (cytosol)
   Genes: Annotated_BL225C.CDS.11076

6. D-Fructose-1,6-bisphosphate 1-phosphohydrolase (rxn00549_c0), EC 3.1.3.11
   H2O + D-fructose-1,6-bisphosphate → H+ + Phosphate + D-fructose-6-phosphate  (cytosol)
   Genes: Annotated_BL225C.CDS.13177 or unknown gene

7. D-Fructose-1,6-bisphosphate D-glyceraldehyde-3-phosphate-lyase (rxn00786_c0), EC 4.1.2.13
   D-fructose-1,6-bisphosphate ⇌ Glycerone-phosphate + Glyceraldehyde3-phosphate  (cytosol)
   Genes: (Annotated_BL225C.CDS.12532 or Annotated_BL225C.CDS.13180) or Annotated_BL225C.CDS.9731